Sulfur metabolism in an organism or community that the file does not name
Subsystem of 364_or_mb1_mdr_rdr_dp_mb2_lib_bz_fix (JorgeAEP/JorgeEspejel_MasterThesis), a genome-scale metabolic model of an organism or community that the file does not name. It holds 5 reactions and 4 genes.
The model file names no subsystems; reactions are grouped by the subsystem or pathway that their identifiers have in BiGG, VMH, KEGG or MetaCyc, so a group may be only a fragment of its pathway.

- Adenosine 5'-phosphosulfate + Reduced thioredoxin => AMP + 2 H+ + Sulfite + Oxidized thioredoxin in the cytosol. Adenosine 5'-phosphosulfate reductase; (EC 1.8.4.10), encoded by POLKBP_02317 or POLKBP_03037 or POLKBP_03089.
- Adenosine 5'-phosphosulfate + Glutaredoxin (reduced) => AMP + Glutaredoxin (oxidized) + 2 H+ + Sulfite in the cytosol. Adenosine 5  phosphosulfate reductase, encoded by POLKBP_00494.
- Reduced FMN + O2 + Taurine => Aminoacetaldehyde + FMN + H+ + H2O + Sulfite in the cytosol. FMNH2 dependent monooxygenase, no gene assigned.
- Methanethiol + 3 H2O + 3 NADP+ <=> 4 H+ + Methanesulfonate + 3 NADPH in the cytosol. Metanesulfonate reductase  NADPH2 (EC 1.8.2.2), no gene assigned.
- 2 H+ + Adenosine 3',5'-bisphosphate + Sulfate <=> H2O + 3'-Phosphoadenylyl sulfate in the cytosol. PAPSSH (EC 3.6.2.2), no gene assigned.